One subsystem of EMBL GEMs Ruminococcus flavefaciens MC2020, a genome-scale metabolic model of Ruminococcus flavefaciens MC2020: 7 reactions and 5 genes.
The model file names no subsystems; reactions are grouped by the subsystem or pathway that their identifiers have in BiGG, VMH, KEGG or MetaCyc, so a group may be only a fragment of its pathway.

1. Fumarase, EC 4.2.1.2
   Fumarate + H2O <=> L-Malate  (cytosol)
   Genes: WP_031562067.1

2. Malate dehydrogenase, EC 1.1.1.37
   L-Malate + NAD+ <=> H+ + NADH + Oxaloacetate  (cytosol)
   Genes: WP_031563309.1

3. Citrate synthase, EC 2.3.3.3
   Acetyl-CoA + H2O + Oxaloacetate => Citrate + CoA + H+  (cytosol)
   Genes: WP_031562654.1

4. Aconitase, EC 4.2.1.3
   Citrate <=> Isocitrate  (cytosol)
   Genes: WP_031562076.1

5. Aconitase (half-reaction B, Isocitrate hydro-lyase), EC 4.2.1.3
   Cis-Aconitate + H2O <=> Isocitrate  (cytosol)
   Genes: WP_031562076.1

6. Isocitrate dehydrogenase (NADP), EC 1.1.1.42
   Isocitrate + NADP+ <=> 2-Oxoglutarate + CO2 + NADPH  (cytosol)
   Genes: WP_031562070.1

7. Aconitase (half-reaction A, Citrate hydro-lyase), EC 4.2.1.3
   Citrate <=> Cis-Aconitate + H2O  (cytosol)
   Genes: WP_031562076.1

Subsystem: Citric Acid Cycle